Path2Models BMID000000142548: Glyoxylate and dicarboxylate metabolism
Organism: Lactobacillus plantarum ZJ316
9 reactions and 12 genes.
The model assigns no subsystems; reactions are grouped by the KEGG pathway of their KEGG reaction, so a group may be only a fragment of its pathway. Arrows are two-way because the pipeline did not curate directions.

- H(+) + L-glutamine zwitterion + ADP + phosphate <=> NH4(+) + ATP + L-glutamate in the intracellular. L-Glutamate:ammonia ligase (ADP-forming) (EC 6.3.1.2), encoded by zj316_1578. KEGG R00253.
- glycine + (6S)-5,6,7,8-tetrahydrofolate + NAD(+) <=> NADH(2-) + CO(2) + NH4(+) + (6R)-5,10-methylenetetrahydrofolate in the intracellular. glycine synthase (EC 1.4.4.2, 1.8.1.4, 2.1.2.10), encoded by zj316_0500 or zj316_2326. KEGG R01221.
- (6R)-5,10-methylenetetrahydrofolate + H2O + glycine <=> L-serine + (6S)-5,6,7,8-tetrahydrofolate in the intracellular. 5,10-Methylenetetrahydrofolate:glycine hydroxymethyltransferase (EC 2.1.2.1), encoded by zj316_2344. KEGG R00945.
- L-serine + glyoxylate <=> glycine + 3-hydroxypyruvate in the intracellular. L-Serine:glyoxylate aminotransferase (EC 2.6.1.45), encoded by zj316_2344. KEGG R00588.
- H(+) + 3-phospho-D-glycerate + ADP <=> D-glycerate + ATP in the intracellular. ATP:(R)-glycerate 3-phosphotransferase (EC 2.7.1.31), encoded by zj316_3094. KEGG R01514.
- H2O + oxaloacetate <=> L-tartrate in the intracellular. (R,R)-tartrate hydro-lyase (oxaloacetate-forming) (EC 4.2.1.32, 4.2.1.81), encoded by zj316_1124 or zj316_1125. KEGG R00339.
- H2O + 2-phosphonatoglycolate(3-) <=> glycolate + phosphate in the intracellular. 2-Phosphoglycolate phosphohydrolase (EC 3.1.3.18), encoded by zj316_1916. KEGG R01334.
- 2 H2O + dioxygen <=> 2 hydrogen peroxide in the intracellular. hydrogen-peroxide:hydrogen-peroxide oxidoreductase (EC 1.11.1.21, 1.11.1.6), encoded by zj316_0180. KEGG R00009.
- H2O + acetyl-CoA(4-) + oxaloacetate <=> H(+) + CoA + citrate in the intracellular. acetyl-CoA:oxaloacetate C-acetyltransferase (thioester-hydrolysing) (EC 2.3.3.1, 2.3.3.3, 4.1.3.7), encoded by zj316_1138 or zj316_1139 or zj316_1140. KEGG R00351.